Polycyclic aromatic hydrocarbon degradation in Thermovibrio ammonificans (strain DSM 15698 / JCM 12110 / HB-1)
Subsystem of Path2Models BMID000000141844, a genome-scale metabolic model of Thermovibrio ammonificans (strain DSM 15698 / JCM 12110 / HB-1). It holds 3 reactions and 1 gene.
The model assigns no subsystems; reactions are grouped by the KEGG pathway of their KEGG reaction, so a group may be only a fragment of its pathway. Arrows are two-way because the pipeline did not curate directions.

reaction | equation | compartment | EC | gene rule | PMID
R05657 | 1-phenanthrol + CH3-R <=> L-argininium(1+) + 1-methoxyphenanthrene | intracellular | 2.1.1.- | Theam_0158 | -
R09180 | CH3-R + 1-Hydroxy-6-methoxypyrene <=> 1,6-Dimethoxypyrene + L-argininium(1+) | intracellular | 2.1.1.- | Theam_0158 | -
R09177 | H(+) + S-adenosyl-L-homocysteine + 1-Methoxypyrene <=> S-adenosyl-L-methionine + 1-Hydroxypyrene | intracellular | 2.1.1.- | Theam_0158 | -